One subsystem of bin8.mdl (vicru93/Community-scale-metabolic-modelling-in-AD), a genome-scale metabolic model of an organism or community that the file does not name: 4 reactions and 9 genes.
The model file names no subsystems; reactions are grouped by the subsystem or pathway that their identifiers have in BiGG, VMH, KEGG or MetaCyc, so a group may be only a fragment of its pathway.

1. L-Lysine 2,3-aminomutase, EC 5.4.3.2
   L-Lysine <-> L-beta-Lysine  (cytosol)
   Genes: bin8_SPAdes_re-assembly_contigs.fa_assembly.RAST.CDS.669 and bin8_SPAdes_re-assembly_contigs.fa_assembly.RAST.CDS.669_mRNA

2. (3S)-3,6-Diaminohexanoate 5,6-aminomutase, EC 5.4.3.3
   L-beta-Lysine <-> (3S,5S)-3,5-Diaminocaproate  (cytosol)
   Genes: bin8_SPAdes_re-assembly_contigs.fa_assembly.RAST.CDS.1572 and bin8_SPAdes_re-assembly_contigs.fa_assembly.RAST.CDS.1571 and bin8_SPAdes_re-assembly_contigs.fa_assembly.RAST.CDS.667

3. Butanoyl-CoA:acetoacetate CoA-transferase, EC 2.8.3.9
   Butyrate + Acetoacetyl-CoA -> Butyryl-CoA + Acetoacetate  (cytosol)
   Genes: (bin8_SPAdes_re-assembly_contigs.fa_assembly.RAST.CDS.78 and bin8_SPAdes_re-assembly_contigs.fa_assembly.RAST.CDS.78_mRNA) or (bin8_SPAdes_re-assembly_contigs.fa_assembly.RAST.CDS.77_mRNA and bin8_SPAdes_re-assembly_contigs.fa_assembly.RAST.CDS.77)

4. 6-Amino-2-oxohexanoate cyclation
   2-Oxo-6-aminocaproate -> H2O + H+ + delta1-Piperideine-2-carboxylate  (cytosol)

Subsystem: Lysine degradation